AGORA2 Salmonella enterica subsp enterica serovar Heidelberg str CFSAN00322: Inositol phosphate metabolism
Organism: Salmonella enterica subsp enterica serovar Heidelberg str CFSAN00322
3 reactions and 1 gene.

1. Myo-Inositol 1-Phosphatase, EC 3.1.3.25
   Water + 1D-myo-inositol 1-phosphate(2-) -> myo-inositol + hydrogenphosphate  (cytosol)
   Genes: CFSAN00322_RS39680

2. Myo-Inositol 3-Phosphatase, EC 3.1.3.25
   Water + 1D-myo-inositol 3-phosphate(2-) -> myo-inositol + hydrogenphosphate  (cytosol)
   Genes: CFSAN00322_RS39680

3. Myo-Inositol 4-Phosphatase, EC 3.1.3.25
   Water + 1D-myo-inositol 4-phosphate(2-) -> myo-inositol + hydrogenphosphate  (cytosol)
   Genes: CFSAN00322_RS39680